One subsystem of 1196190.3 (emmamglass/PATHGENN), a genome-scale metabolic model of Listeria monocytogenes serotype 1/2a str. 10-1047: 5 reactions and 10 genes.
The model file names no subsystems; reactions are grouped by the subsystem or pathway that their identifiers have in BiGG, VMH, KEGG or MetaCyc, so a group may be only a fragment of its pathway.
The model names genes by KEGG entries, such as halp:DOS48_04445. These are probably homologs, not this organism's own genes.

1. 6-thioinosine 5'-monophosphate:NAD+ oxidoreductase, EC 1.1.1.205
   6-Thioinosine 5'-monophosphate + H2O + NAD <=> 6-Thioxanthine 5'-monophosphate + NADH + H+  (cytosol)
   Genes: halp:DOS48_04445 or mif:Metin_1180 or lmo:lmo2758 or lmo:lmo0132

2. 6-Thioxanthine 5'-Monophosphate:L-Glutamine Amido-Ligase (Amp-Forming), EC 6.3.5.2
   H2O + ATP + L-Glutamine + 6-Thioxanthine 5'-monophosphate <=> 6-Thioguanosine monophosphate + PPi + AMP + L-Glutamate + 3 H+  (cytosol)
   Genes: lmn:LM5578_1179 or lpp:lpp2859

3. 5'-deoxy-5-fluorocytidine aminohydrolase, EC 3.5.4.5
   5'-Deoxy-5-fluorocytidine + H2O + H+ <=> Doxifluridine + NH3  (cytosol)
   Genes: sagp:V193_04415 or lmo:lmo1463

4. ATP:5-fluorouridine 5'-phosphotransferase, EC 2.7.1.48
   5-Fluorouridine + ATP <=> 5-Fluorouridine monophosphate + ADP + H+  (cytosol)
   Genes: lmo:lmo1497

5. ATP:5-fluorodeoxyuridine 5'-phosphotransferase, EC 2.7.1.21
   Floxuridine + ATP <=> 5-Fluorodeoxyuridine monophosphate + ADP + H+  (cytosol)
   Genes: lmn:LM5578_2739

Subsystem: Drug metabolism - other enzymes